Lactobacillus psittaci DSM 15354 (Tjmoutinho/Lactobacillus): Fructose and mannose metabolism
Organism: Lactobacillus psittaci DSM 15354
6 reactions and 5 genes.
The model file names no subsystems; reactions are grouped by the subsystem or pathway that their identifiers have in BiGG, VMH, KEGG or MetaCyc, so a group may be only a fragment of its pathway.

1. ATP:6-deoxy-L-galactose 1-phosphotransferase, EC 2.7.1.52
   ATP + L-Fucose <-> ADP + H+ + L-Fucose 1-phosphate  (cytosol)
   Genes: 1122152_._3_._peg_._950

2. ATP:D-fructose 1-phosphotransferase, EC 2.7.1.3
   ATP + D-Fructose <-> ADP + H+ + D-fructose-1-phosphate  (cytosol)
   Genes: 1122152_._3_._peg_._980

3. ATP:D-fructose-1-phosphate 6-phosphotransferase, EC 2.7.1.56
   ATP + D-fructose-1-phosphate <-> ADP + H+ + D-fructose-1,6-bisphosphate  (cytosol)
   Genes: 1122152_._3_._peg_._950

4. D-Fructose 1-phosphate D-glyceraldehyde-3-phosphate-lyase, EC 4.1.2.13
   D-fructose-1-phosphate <-> Glycerone-phosphate + D-Glyceraldehyde  (cytosol)
   Genes: 1122152_._3_._peg_._630

5. L-Rhamnulose-1-phosphate lactaldehyde-lyase, EC 4.1.2.19
   L-Rhamnulose 1-phosphate <-> Glycerone-phosphate + L-Lactaldehyde  (cytosol)
   Genes: 1122152_._3_._peg_._582

6. ATP:D-glyceraldehyde 3-phosphotransferase, EC 2.7.1.28
   ATP + D-Glyceraldehyde <-> ADP + H+ + Glyceraldehyde3-phosphate  (cytosol)
   Genes: 1122152_._3_._peg_._884

Genes: 1122152_._3_._peg_._884, 1122152_._3_._peg_._950, 1122152_._3_._peg_._980, 1122152_._3_._peg_._630, 1122152_._3_._peg_._582